MIT1002_intersection_SEED_model (C-CoMP-STC/GEM-mit1002): Exchange and demand reactions
Organism: Alteromonas macleodii
45 reactions.

Boundary reactions, extracellular_0, both ways: H2O; Mg; fe3; O2; Methanol; CO2; Enterobactin; Fe-enterochlin; H+; Thiamin; L-Histidine; L-Methionine; L-Leucine; L-Alanine; Glycine; L-Glutamine; Spermidine; L-Phenylalanine; L-Asparagine; S-Adenosyl-L-methionine; Heme; Putrescine; L-Serine; L-Arginine; L-Lysine; L-Valine; L-Tyrosine; L-Tryptophan; Cbl; L-Proline; BIOT; PAN; L-Aspartate; Niacin; L-Glutamate; Riboflavin; L-Threonine; Pyridoxal; L-Isoleucine; Folate; L-Cysteine; Acetate; D-Glucose.

Boundary reactions, cytosol_0, both ways: S-Adenosyl-4-methylthio-2-oxobutanoate; Biomass.